Lysine metabolism in Bacteroides eggerthii DSM 20697
Subsystem of Bacteroides eggerthii DSM 20697 (cgj-tang/MAMBO_MCMC_run), a genome-scale metabolic model of Bacteroides eggerthii DSM 20697. It holds 4 reactions and 1 gene.
The model file names no subsystems; reactions are grouped by the subsystem or pathway that their identifiers have in BiGG, VMH, KEGG or MetaCyc, so a group may be only a fragment of its pathway.

1. L,L-diaminopimelate aminotransferase (26DAPLLAT), EC 2.6.1.83
   LL-2,6-Diaminoheptanedioate + 2-Oxoglutarate ⇌ L-glutamate(1-) + H2O + H+ + 2,3,4,5-Tetrahydrodipicolinate  (cytosol)
   Genes: 483216.6.peg.2426 [g4]

2. 2-Aminoadipate 6-semialdehyde (AADSACYCL), EC 1.4.1.18
   L-allysine → H2O + H+ + 1-piperideine-6-carboxylate  (cytosol)

3. 6-Amino-2-oxohexanoate cyclation (AOXHEXCYCL)
   6-amino-2-oxohexanoic acid ⇌ 1-piperideine-2-carboxylate + H2O  (cytosol)

4. L-2-Amino-6-oxopimelate conversion to 2,3,4,5-Tetrahydrodipicolinate (spontaneous) (L2A6ODs)
   L-2-Amino-6-oxopimelate → H2O + H+ + 2,3,4,5-Tetrahydrodipicolinate  (cytosol)